A KEGG organism pathway
Organism: Gigantopelta aegis (peltospirid snail) (Eukaryotes > Animals > other Protostomes > Mollusks) (part 10 of 11)
The steps and any description are KEGG's general ones. This genome's genes are matched to them by orthology.

Further reactions:
  IV3Gala-nLc4-Cer <=> Type II B antigen. GDP-L-fucose + IV3Gala-nLc4-Cer <=> GDP + Type II B antigen (R06027, EC 2.4.1.-). Catalysed by galactoside 2-L-fucosyltransferase 1/2: 121367132, 121367171, 121367798, 121373000, 121373417, 121373567, 121376740, 121377211, 121377523, 121377693, 121377714, 121378014, 121378114, 121378115, 121379170, 121379733, 121382570, 121383128, 121383519, 121383834, 121383835, 121383836, 121387311, 121388888, 121389756, 121389757, 121390104, 121390458.
  Paragloboside <=> IV2Fuc-nLc4Cer. GDP-L-fucose + Paragloboside <=> GDP + IV2Fuc-nLc4Cer (R06024, EC 2.4.1.69). Catalysed by galactoside 2-L-fucosyltransferase 1/2: 121367132, 121367171, 121367798, 121373000, 121373417, 121373567, 121376740, 121377211, 121377523, 121377693, 121377714, 121378014, 121378114, 121378115, 121379170, 121379733, 121382570, 121383128, 121383519, 121383834, 121383835, 121383836, 121387311, 121388888, 121389756, 121389757, 121390104, 121390458.
  IV2Fuc-nLc4Cer <=> Type II B antigen. UDP-D-galactose + IV2Fuc-nLc4Cer <=> UDP + Type II B antigen (R06029, EC 2.4.1.37). Catalysed by histo-blood group ABO system transferase: 121392028.
  L-Fucose <=> L-Fucono-1,5-lactone. L-Fucose + NAD+ <=> L-Fucono-1,5-lactone + NADH + H+ (R08926, EC 1.1.1.122). Catalysed by D-threo-aldose 1-dehydrogenase: 121381903.
  Dolichyl diphosphate <=> Dolichyl phosphate. Dolichyl diphosphate + H2O <=> Dolichyl phosphate + Orthophosphate (R01004, EC 3.6.1.43). Catalysed by dolichyldiphosphatase: 121383945.
  Peptide <=> L-Proline. Peptide + H2O <=> L-Proline + Peptide (R00135, EC 3.4.11.5). Catalysed by proline iminopeptidase: 121381426, 121382167; cytosol aminopeptidase: 121383925.
  Pyridoxal <=> Pyridoxal phosphate. Pyridoxal phosphate + H2O <=> Pyridoxal + Orthophosphate (R00173, EC 3.1.3.74). Catalysed by pyridoxal phosphate phosphatase PHOSPHO2: 121380536.
  P1,P3-Bis(5'-adenosyl) triphosphate <=> ADP. P1,P3-Bis(5'-adenosyl) triphosphate + H2O <=> ADP + AMP (R00187, EC 3.6.1.29). Catalysed by bis(5'-adenosyl)-triphosphatase: 121392221.
  4-Hydroxy-2-oxoglutarate <=> Glyoxylate. 4-Hydroxy-2-oxoglutarate <=> Pyruvate + Glyoxylate (R00470, EC 4.1.3.16). Catalysed by 4-hydroxy-2-oxoglutarate aldolase: 121383851.
  L-Asparagine <=> L-Aspartate. L-Asparagine + H2O <=> L-Aspartate + Ammonia (R00485, EC 3.5.1.1). Catalysed by L-asparaginase / beta-aspartyl-peptidase: 121366176, 121369671.
  L-Asparagine <=> L-Aspartate. ATP + L-Aspartate + L-Glutamine + H2O <=> AMP + Diphosphate + L-Asparagine + L-Glutamate (R00578, EC 6.3.5.4). Catalysed by asparagine synthase (glutamine-hydrolysing): 121381986, 121382239.
  ITP <=> IDP. ITP + H2O <=> IDP + Orthophosphate (R00719, EC 3.6.1.5). Catalysed by apyrase: 121384607.
  IDP <=> IMP. IDP + H2O <=> IMP + Orthophosphate (R00961, EC 3.6.1.5, 3.6.1.6, 3.6.1.64). Catalysed by apyrase: 121384607; soluble calcium-activated nucleotidase 1: 121366368, 121378913; U8 snoRNA-decapping enzyme: 121369433.
  ITP <=> IMP. ITP + H2O <=> IMP + Diphosphate (R00720, EC 3.6.1.66). Catalysed by XTP/dITP diphosphohydrolase: 121375311.
  ITP <=> IDP. ATP + IDP <=> ADP + ITP (R00722, EC 2.7.4.6). Catalysed by nucleoside-diphosphate kinase: 121371060, 121374142, 121383264; adenylate/nucleoside-diphosphate kinase: 121370461.
  Ethanol <=> Acetaldehyde. Ethanol + NADP+ <=> Acetaldehyde + NADPH + H+ (R00746, EC 1.1.1.2). Catalysed by alcohol dehydrogenase (NADP+): 121391778.
  Ethanol <=> Acetaldehyde. Ethanol + NAD+ <=> Acetaldehyde + NADH + H+ (R00754, EC 1.1.1.1). Catalysed by S-(hydroxymethyl)glutathione dehydrogenase / alcohol dehydrogenase: 121378868.
  D-Sorbitol <=> D-Fructose. D-Sorbitol + NAD+ <=> D-Fructose + NADH + H+ (R00875, EC 1.1.1.14). Catalysed by L-iditol 2-dehydrogenase: 121378712, 121378721.
  P1,P4-Bis(5'-uridyl) tetraphosphate <=> UTP. P1,P4-Bis(5'-uridyl) tetraphosphate + H2O <=> UTP + UMP (R00969, EC 3.6.1.17). Catalysed by bis(5'-nucleosidyl)-tetraphosphatase: 121368762, 121377048, 121391491.
  Dolichyl phosphate D-mannose <=> GDP-mannose + Dolichyl phosphate. GDP-mannose + Dolichyl phosphate <=> GDP + Dolichyl phosphate D-mannose (R01009, EC 2.4.1.83). Catalysed by dolichol-phosphate mannosyltransferase: 121389026, 121391163; dolichol phosphate-mannose biosynthesis regulatory protein: 121384477; dolichol-phosphate mannosyltransferase subunit 3: 121390281.
  D-Ribose <=> D-Ribose 5-phosphate. ATP + D-Ribose <=> ADP + D-Ribose 5-phosphate (R01051, EC 2.7.1.15). Catalysed by ribokinase: 121371629.
  ADP-ribose <=> D-Ribose 5-phosphate. ADP-ribose + H2O <=> AMP + D-Ribose 5-phosphate (R01054, EC 3.6.1.13, 3.6.1.53). Catalysed by manganese-dependent ADP-ribose/CDP-alcohol diphosphatase: 121375974; ADP-ribose diphosphatase / 8-oxo-dGDP phosphatase / ADP-D-ribose pyrophosphorylase: 121390067; ADP-ribose diphosphatase: 121369021.
  Histamine <=> L-Histidine. L-Histidine <=> Histamine + CO2 (R01167, EC 4.1.1.22). Catalysed by histidine decarboxylase: 121373443.
  P1,P4-Bis(5'-guanosyl) tetraphosphate <=> GTP. P1,P4-Bis(5'-guanosyl) tetraphosphate + H2O <=> GTP + GMP (R01232, EC 3.6.1.17). Catalysed by bis(5'-nucleosidyl)-tetraphosphatase: 121368762, 121377048, 121391491.
  2-Oxosuccinamate <=> Oxaloacetate. 2-Oxosuccinamate + H2O <=> Oxaloacetate + Ammonia (R00348, EC 3.5.1.3). Catalysed by omega-amidase: 121386569.
  Acyl-[acyl-carrier protein] <=> trans-2,3-Dehydroacyl-[acyl-carrier protein]. Acyl-[acyl-carrier protein] + NADP+ <=> trans-2,3-Dehydroacyl-[acyl-carrier protein] + NADPH + H+ (R01404, EC 1.3.1.-). Catalysed by fatty acid synthase, animal type: 121378992, 121387861; mitochondrial enoyl-[acyl-carrier protein] reductase / trans-2-enoyl-CoA reductase: 121372223.
  D-Xylose <=> D-Xylonolactone. D-Xylose + NADP+ <=> D-Xylonolactone + NADPH + H+ (R01430, EC 1.1.1.179). Catalysed by dihydrodiol dehydrogenase / D-xylose 1-dehydrogenase (NADP): 121368040, 121368041, 121368042.
  D-Xylose <=> Xylitol. Xylitol + NADP+ <=> D-Xylose + NADPH + H+ (R01431, EC 1.1.1.21). Catalysed by aldehyde reductase: 121380813, 121381009, 121383007.
  D-Xylose <=> D-Xylulose (R01432, EC 5.3.1.5). Catalysed by xylose isomerase: 121376074, 121391044.
  Cob(I)alamin <=> Cobamide coenzyme. ATP + Cob(I)alamin <=> Triphosphate + Cobamide coenzyme (R01492, EC 2.5.1.17). Catalysed by cob(I)alamin adenosyltransferase: 121369006.
  Deoxycytidine <=> dCMP. dCMP + H2O <=> Deoxycytidine + Orthophosphate (R01664, EC 3.1.3.5, 3.1.3.89). Catalysed by 5'-nucleotidase: 121382798, 121383188, 121389456; 5'-deoxynucleotidase: 121377671; 5'-nucleotidase: 121370821, 121370834, 121370839.
  Butanoic acid <=> Butanoyl-CoA. ATP + Butanoic acid + CoA <=> AMP + Diphosphate + Butanoyl-CoA (R01176, EC 6.2.1.2). Catalysed by medium-chain acyl-CoA synthetase: 121378952.
  Pyridoxal <=> Pyridoxamine. Pyridoxamine + H2O + Oxygen <=> Pyridoxal + Ammonia + Hydrogen peroxide (R01710, EC 1.4.3.5). Catalysed by pyridoxamine 5'-phosphate oxidase: 121382315.
  Pyridoxal <=> Pyridoxine. Pyridoxine + Oxygen <=> Pyridoxal + Hydrogen peroxide (R01711, EC 1.4.3.5). Catalysed by pyridoxamine 5'-phosphate oxidase: 121382315.
  (R)-S-Lactoylglutathione <=> (R)-Lactate. (R)-S-Lactoylglutathione + H2O <=> Glutathione + (R)-Lactate (R01736, EC 3.1.2.6). Catalysed by hydroxyacylglutathione hydrolase: 121381978.
  D-Sorbitol <=> alpha-D-Glucose. D-Sorbitol + NADP+ <=> alpha-D-Glucose + NADPH + H+ (R01787, EC 1.1.1.21). Catalysed by aldehyde reductase: 121380813, 121381009, 121383007.
  Sedoheptulose <=> Sedoheptulose 7-phosphate. ATP + Sedoheptulose <=> ADP + Sedoheptulose 7-phosphate (R01844, EC 2.7.1.14). Catalysed by sedoheptulokinase: 121391286.
  D-Glucosamine <=> D-Glucosamine 6-phosphate. ATP + D-Glucosamine <=> ADP + D-Glucosamine 6-phosphate (R01961, EC 2.7.1.1). Catalysed by hexokinase: 121384546, 121384547.
  Histamine <=> Imidazole-4-acetaldehyde. Histamine + Oxygen + H2O <=> Imidazole-4-acetaldehyde + Ammonia + Hydrogen peroxide (R02150, EC 1.4.3.22). Catalysed by diamine oxidase: 121366314, 121368131, 121376554, 121379177, 121383343, 121388690.
  Imidazole-4-acetaldehyde <=> Imidazole-4-acetate. Imidazole-4-acetaldehyde + NAD+ + H2O <=> Imidazole-4-acetate + NADH + H+ (R04065, EC 1.2.1.3). Catalysed by aldehyde dehydrogenase (NAD+): 121370656, 121384796, 121392171; aldehyde dehydrogenase family 9 member A1: 121381337; aldehyde dehydrogenase family 7 member A1: 121383301.
  N-Methylhistamine <=> Methylimidazole acetaldehyde. N-Methylhistamine + H2O + Oxygen <=> Methylimidazole acetaldehyde + Ammonia + Hydrogen peroxide (R04674, EC 1.4.3.22, 1.4.3.4). Catalysed by monoamine oxidase: 121369059, 121371105, 121373375, 121379335, 121379713, 121379892, 121384561; diamine oxidase: 121366314, 121368131, 121376554, 121379177, 121383343, 121388690.
  Methylimidazole acetaldehyde <=> Methylimidazoleacetic acid. Methylimidazole acetaldehyde + NAD+ + H2O <=> Methylimidazoleacetic acid + NADH + H+ (R04996, EC 1.2.1.5). Catalysed by aldehyde dehydrogenase (NAD(P)+): 121380507.
  5alpha-Pregnane-3,20-dione <=> Progesterone. 5alpha-Pregnane-3,20-dione + NADP+ <=> Progesterone + NADPH + H+ (R02208, EC 1.3.1.22). Catalysed by 3-oxo-5-alpha-steroid 4-dehydrogenase 1: 121372708; 3-oxo-5-alpha-steroid 4-dehydrogenase 2: 121374275; 3-oxo-5-alpha-steroid 4-dehydrogenase 3 / polyprenol reductase: 121376284.
  Prostaglandin H2 <=> Prostaglandin G2. Prostaglandin H2 + Acceptor + H2O <=> Prostaglandin G2 + Reduced acceptor (R00073, EC 1.14.99.1). Catalysed by prostaglandin-endoperoxide synthase 2: 121382972.
  Prostaglandin G2 <=> Arachidonate. Arachidonate + 2 Oxygen <=> Prostaglandin G2 (R01590, EC 1.14.99.1). Catalysed by prostaglandin-endoperoxide synthase 2: 121382972.
  Arachidonate <=> Phosphatidylcholine. Phosphatidylcholine + H2O <=> 1-Acyl-sn-glycero-3-phosphocholine + Arachidonate (R01317, EC 3.1.1.4). Catalysed by secretory phospholipase A2: 121368558, 121379163, 121387949, 121391996; phospholipase B1, membrane-associated: 121369880; cytosolic phospholipase A2: 121373716, 121383122; calcium-independent phospholipase A2: 121378657, 121379264; HRAS-like suppressor 3: 121382745, 121383957.
  Arachidonate <=> 14,15-EET. Arachidonate + Oxygen + NADPH + H+ <=> 14,15-EET + NADP+ + H2O (R07048, EC 1.14.14.1). Catalysed by cytochrome P450 family 2 subfamily J: 121374745, 121382078.
  Arachidonate <=> 11,12-EET. Arachidonate + Oxygen + NADPH + H+ <=> 11,12-EET + NADP+ + H2O (R07050, EC 1.14.14.1). Catalysed by cytochrome P450 family 2 subfamily J: 121374745, 121382078.
  Arachidonate <=> 8,9-EET. Arachidonate + Oxygen + NADPH + H+ <=> 8,9-EET + NADP+ + H2O (R07051, EC 1.14.14.1). Catalysed by cytochrome P450 family 2 subfamily J: 121374745, 121382078.
  Arachidonate <=> 5,6-EET. Arachidonate + Oxygen + NADPH + H+ <=> 5,6-EET + NADP+ + H2O (R07052, EC 1.14.14.1). Catalysed by cytochrome P450 family 2 subfamily J: 121374745, 121382078.
  Prostaglandin D2 <=> Prostaglandin H2. Prostaglandin H2 <=> Prostaglandin D2 (R02266, EC 5.3.99.2). Catalysed by prostaglandin-H2 D-isomerase / glutathione transferase: 121366179, 121368240, 121368878, 121388466, 121391760.
  Nicotinamide-beta-riboside <=> Nicotinamide. Nicotinamide-beta-riboside + Orthophosphate <=> Nicotinamide + alpha-D-Ribose 1-phosphate (R02294, EC 2.4.2.1). Catalysed by purine-nucleoside phosphorylase: 121371108, 121389460, 121390884.
  Nicotinamide-beta-riboside <=> Nicotinamide D-ribonucleotide. Nicotinamide D-ribonucleotide + H2O <=> Nicotinamide-beta-riboside + Orthophosphate (R02323, EC 3.1.3.5). Catalysed by 5'-nucleotidase: 121382798, 121383188, 121389456; 5'-nucleotidase: 121370821, 121370834, 121370839.
  Nicotinamide D-ribonucleotide <=> NAD+. NAD+ + H2O <=> AMP + Nicotinamide D-ribonucleotide (R00103, EC 3.6.1.22). Catalysed by NAD+ diphosphatase: 121380695.
  Nicotinamide D-ribonucleotide <=> NAD+. ATP + Nicotinamide D-ribonucleotide <=> Diphosphate + NAD+ (R00137, EC 2.7.7.1, 2.7.7.18). Catalysed by nicotinamide mononucleotide adenylyltransferase: 121383417.
  Nicotinamide D-ribonucleotide <=> Nicotinamide. Nicotinamide D-ribonucleotide + Diphosphate <=> Nicotinamide + 5-Phospho-alpha-D-ribose 1-diphosphate (R01271, EC 2.4.2.12). Catalysed by nicotinamide phosphoribosyltransferase: 121367389.
  Nicotinamide-beta-riboside <=> Nicotinamide D-ribonucleotide. ATP + Nicotinamide-beta-riboside <=> ADP + Nicotinamide D-ribonucleotide (R02324, EC 2.7.1.22). Catalysed by nicotinamide/nicotinate riboside kinase: 121378811.
  Bilirubin <=> Bilirubin beta-diglucuronide. 2 UDP-glucuronate + Bilirubin <=> 2 UDP + Bilirubin beta-diglucuronide (R02389, EC 2.4.1.17). Catalysed by glucuronosyltransferase: 121367023, 121370493, 121372035, 121382859, 121383465, 121383820, 121388833, 121388941, 121389283, 121389284, 121389285, 121390395.
  Bilirubin <=> Biliverdin. Bilirubin + NAD+ <=> Biliverdin + NADH + H+ (R02391, EC 1.3.1.24). Catalysed by biliverdin reductase: 121372113.
  Bilirubin <=> Biliverdin. Bilirubin + NADP+ <=> Biliverdin + NADPH + H+ (R02393, EC 1.3.1.24). Catalysed by biliverdin reductase: 121372113.
  L-Rhamnonate <=> 2-Dehydro-3-deoxy-L-rhamnonate. L-Rhamnonate <=> 2-Dehydro-3-deoxy-L-rhamnonate + H2O (R03774, EC 4.2.1.90). Catalysed by L-rhamnonate dehydratase: 121372185.
  Cysteamine <=> Hypotaurine. Cysteamine + Oxygen <=> Hypotaurine (R02467, EC 1.13.11.19). Catalysed by cysteamine dioxygenase: 121383353.
  Deoxycytidine <=> Deoxyuridine. Deoxycytidine + H2O <=> Deoxyuridine + Ammonia (R02485, EC 3.5.4.5). Catalysed by cytidine deaminase: 121389640.
  Deoxyuridine <=> dUMP. ATP + Deoxyuridine <=> ADP + dUMP (R02099, EC 2.7.1.21). Catalysed by thymidine kinase: 121378750, 121379204, 121389314, 121390532.
  Deoxyuridine <=> dUMP. dUMP + H2O <=> Deoxyuridine + Orthophosphate (R02102, EC 3.1.3.5, 3.1.3.89). Catalysed by 5'-nucleotidase: 121382798, 121383188, 121389456; 5'-deoxynucleotidase: 121377671; 5'-nucleotidase: 121370821, 121370834, 121370839.
  Deoxyuridine <=> Uracil. Deoxyuridine + Orthophosphate <=> Uracil + 2-Deoxy-D-ribose 1-phosphate (R02484, EC 2.4.2.3, 2.4.2.4, 2.4.2.1). Catalysed by uridine phosphorylase: 121366323, 121385477; thymidine phosphorylase: 121369721; purine-nucleoside phosphorylase: 121371108, 121389460, 121390884.
  Cinnamoyl-CoA <=> trans-Cinnamate. ATP + trans-Cinnamate + CoA <=> AMP + Diphosphate + Cinnamoyl-CoA (R02255, EC 6.2.1.12). Catalysed by 4-coumarate--CoA ligase: 121369785, 121377715, 121380943.
  (R)-Lactaldehyde <=> Methylglyoxal. (R)-Lactaldehyde + NAD+ <=> Methylglyoxal + NADH + H+ (R02527, EC 1.1.1.79). Catalysed by glyoxylate/hydroxypyruvate reductase: 121375557, 121385068, 121389959.
  (R)-S-Lactoylglutathione <=> Methylglyoxal. (R)-S-Lactoylglutathione <=> Glutathione + Methylglyoxal (R02530, EC 4.4.1.5). Catalysed by lactoylglutathione lyase: 121371444.
  Prostaglandin F2alpha <=> Prostaglandin E2. Prostaglandin F2alpha + NADP+ <=> Prostaglandin E2 + NADPH + H+ (R02581, EC 1.1.1.184, 1.1.1.189). Catalysed by carbonyl reductase 1: 121375962, 121376118.
  Prostaglandin E2 <=> Prostaglandin H2. Prostaglandin H2 <=> Prostaglandin E2 (R02265, EC 5.3.99.3). Catalysed by microsomal prostaglandin-E synthase 2: 121384580.
  N-Trimethyl-2-aminoethylphosphonate <=> CMP-N-trimethyl-2-aminoethylphosphonate. CTP + N-Trimethyl-2-aminoethylphosphonate <=> Diphosphate + CMP-N-trimethyl-2-aminoethylphosphonate (R02590, EC 2.7.7.15). Catalysed by choline-phosphate cytidylyltransferase: 121375021.
  CMP-N-trimethyl-2-aminoethylphosphonate <=> Diacylglyceryl-N-trimethyl-2-aminoethylphosphonate. CMP-N-trimethyl-2-aminoethylphosphonate + 1,2-Diacyl-sn-glycerol <=> CMP + Diacylglyceryl-N-trimethyl-2-aminoethylphosphonate (R04922, EC 2.7.8.2). Catalysed by choline/ethanolamine phosphotransferase: 121380674, 121381324.
  beta-D-Fructose 2,6-bisphosphate <=> beta-D-Fructose 6-phosphate. beta-D-Fructose 2,6-bisphosphate + H2O <=> beta-D-Fructose 6-phosphate + Orthophosphate (R02731, EC 3.1.3.46). Catalysed by fructose-2,6-bisphosphatase: 121372618.
  beta-D-Fructose 6-phosphate <=> alpha-D-Glucose 6-phosphate. alpha-D-Glucose 6-phosphate <=> beta-D-Fructose 6-phosphate (R02740, EC 5.3.1.9). Catalysed by glucose-6-phosphate isomerase: 121377946, 121388953.
  2-Deoxy-D-ribose 1-phosphate <=> 2-Deoxy-D-ribose 5-phosphate (R02749, EC 5.4.2.7). Catalysed by phosphoglucomutase / phosphopentomutase: 121376392.
  2-Deoxy-D-ribose 5-phosphate <=> D-Glyceraldehyde 3-phosphate. 2-Deoxy-D-ribose 5-phosphate <=> D-Glyceraldehyde 3-phosphate + Acetaldehyde (R01066, EC 4.1.2.4). Catalysed by deoxyribose-phosphate aldolase: 121370865.
  2-Deoxy-D-ribose 5-phosphate <=> Deoxyribose. 2-Deoxy-D-ribose 5-phosphate + ADP <=> Deoxyribose + ATP (R02750, EC 2.7.1.15). Catalysed by ribokinase: 121371629.
  P1,P4-Bis(5'-xanthosyl) tetraphosphate <=> XTP. P1,P4-Bis(5'-xanthosyl) tetraphosphate + H2O <=> XTP + Xanthosine 5'-phosphate (R02805, EC 3.6.1.17). Catalysed by bis(5'-nucleosidyl)-tetraphosphatase: 121368762, 121377048, 121391491.
  XTP <=> Xanthosine 5'-phosphate. XTP + H2O <=> Xanthosine 5'-phosphate + Diphosphate (R02720, EC 3.6.1.66). Catalysed by XTP/dITP diphosphohydrolase: 121375311.
  5-Hydroxyindoleacetaldehyde <=> Serotonin. Serotonin + H2O + Oxygen <=> 5-Hydroxyindoleacetaldehyde + Ammonia + Hydrogen peroxide (R02908, EC 1.4.3.4). Catalysed by monoamine oxidase: 121369059, 121371105, 121373375, 121379335, 121379713, 121379892, 121384561.
  Pantetheine <=> Pantetheine 4'-phosphate. ATP + Pantetheine <=> ADP + Pantetheine 4'-phosphate (R02971, EC 2.7.1.33). Catalysed by type II pantothenate kinase: 121383116.
  Pantetheine <=> Pantothenate. Pantetheine + H2O <=> Pantothenate + Cysteamine (R02973, EC 3.5.1.92). Catalysed by pantetheine hydrolase: 121383811, 121390084, 121390479.
  Leukotriene B4 <=> Leukotriene A4. Leukotriene A4 + H2O <=> Leukotriene B4 (R03057, EC 3.3.2.6). Catalysed by leukotriene-A4 hydrolase: 121369123.
  Leukotriene A4 <=> 5(S)-HPETE. 5(S)-HPETE <=> Leukotriene A4 + H2O (R03058, EC 1.13.11.34). Catalysed by arachidonate 5-lipoxygenase: 121374655, 121392860.
  5(S)-HPETE <=> Arachidonate. Arachidonate + Oxygen <=> 5(S)-HPETE (R01595, EC 1.13.11.34). Catalysed by arachidonate 5-lipoxygenase: 121374655, 121392860.
  5(S)-HPETE <=> 5(S)-HETE. 2 Glutathione + 5(S)-HPETE <=> Glutathione disulfide + 5(S)-HETE + H2O (R07034, EC 1.11.1.12). Catalysed by phospholipid-hydroperoxide glutathione peroxidase: 121376352.
  4-Trimethylammoniobutanal <=> 4-Trimethylammoniobutanoate. 4-Trimethylammoniobutanal + NAD+ + H2O <=> 4-Trimethylammoniobutanoate + NADH + H+ (R03283, EC 1.2.1.3, 1.2.1.47). Catalysed by aldehyde dehydrogenase (NAD+): 121370656, 121384796, 121392171; aldehyde dehydrogenase family 9 member A1: 121381337; aldehyde dehydrogenase family 7 member A1: 121383301.
  Pseudouridine <=> Pseudouridine 5'-phosphate. ATP + Pseudouridine <=> ADP + Pseudouridine 5'-phosphate (R03315, EC 2.7.1.83). Catalysed by pseudouridylate synthase / pseudouridine kinase: 121377321.
  Protein lysine <=> Procollagen 5-hydroxy-L-lysine. Protein lysine + 2-Oxoglutarate + Oxygen <=> Procollagen 5-hydroxy-L-lysine + Succinate + CO2 (R03376, EC 1.14.11.4). Catalysed by lysyl hydroxylase/galactosyltransferase/glucosyltransferase: 121390029.
  Procollagen 5-hydroxy-L-lysine <=> 5-(D-Galactosyloxy)-L-lysine-procollagen. UDP-alpha-D-galactose + Procollagen 5-hydroxy-L-lysine <=> UDP + 5-(D-Galactosyloxy)-L-lysine-procollagen (R03380, EC 2.4.1.50). Catalysed by collagen beta-1,O-galactosyltransferase: 121384228; lysyl hydroxylase/galactosyltransferase/glucosyltransferase: 121390029.
  L-Hydroxylysine <=> 5-Phosphooxy-L-lysine. GTP + L-Hydroxylysine <=> GDP + 5-Phosphooxy-L-lysine (R03378, EC 2.7.1.81). Catalysed by hydroxylysine kinase: 121383058, 121383510.
  1-(1-Alkenyl)-sn-glycero-3-phosphoethanolamine <=> sn-Glycero-3-phosphoethanolamine. 1-(1-Alkenyl)-sn-glycero-3-phosphoethanolamine + H2O <=> Aldehyde + sn-Glycero-3-phosphoethanolamine (R03415, EC 3.3.2.2). Catalysed by alkenylglycerophosphocholine hydrolase: 121371560, 121371561, 121381833.
  N6,N6,N6-Trimethyl-L-lysine <=> (3S)-3-Hydroxy-N6,N6,N6-trimethyl-L-lysine. N6,N6,N6-Trimethyl-L-lysine + 2-Oxoglutarate + Oxygen <=> (3S)-3-Hydroxy-N6,N6,N6-trimethyl-L-lysine + Succinate + CO2 (R03451, EC 1.14.11.8). Catalysed by trimethyllysine dioxygenase: 121371387, 121390808.
  1D-myo-Inositol 3,4,5,6-tetrakisphosphate <=> 1D-myo-Inositol 1,3,4,5,6-pentakisphosphate. ATP + 1D-myo-Inositol 3,4,5,6-tetrakisphosphate <=> ADP + 1D-myo-Inositol 1,3,4,5,6-pentakisphosphate (R03479, EC 2.7.1.134). Catalysed by inositol-1,3,4-trisphosphate 5/6-kinase / inositol-tetrakisphosphate 1-kinase: 121371138.
  Phylloquinone <=> Vitamin K1 epoxide. Phylloquinone + Oxidized dithiothreitol + H2O <=> Vitamin K1 epoxide + Dithiothreitol (R03511, EC 1.17.4.4). Catalysed by vitamin-K-epoxide reductase (warfarin-sensitive): 121369461, 121390761.
  Vitamin K1 epoxide <=> Phylloquinol. Gla protein + Vitamin K1 epoxide + H2O <=> Gla protein precursor + Phylloquinol + CO2 + Oxygen (R05144, EC 4.1.1.90). Catalysed by vitamin K-dependent gamma-carboxylase: 121392496.
  2-Hydroxyglutarate <=> 2-Oxoglutarate. 2-Hydroxyglutarate + FAD <=> 2-Oxoglutarate + FADH2 (R03534, EC 1.1.99.2). Catalysed by 2-hydroxyglutarate dehydrogenase: 121371255.
  Carbamate <=> Carbamoyl phosphate. ATP + Carbamate <=> ADP + Carbamoyl phosphate (R01395, EC 6.3.5.5). Catalysed by carbamoyl-phosphate synthase / aspartate carbamoyltransferase / dihydroorotase: 121374889.
  L-Selenocysteine <=> L-Alanine + Hydrogen selenide. L-Selenocysteine + Reduced acceptor <=> Hydrogen selenide + L-Alanine + Acceptor (R03599, EC 4.4.1.16). Catalysed by selenocysteine lyase: 121390121.
  Hydrogen selenide <=> Selenophosphoric acid. ATP + Hydrogen selenide + H2O <=> AMP + Selenophosphoric acid + Orthophosphate (R03595, EC 2.7.9.3). Catalysed by selenide, water dikinase: 121369259.
  Selenophosphoric acid <=> L-Selenocysteinyl-tRNA(Sec). O-Phosphoseryl-tRNA(Sec) + Selenophosphoric acid + H2O <=> L-Selenocysteinyl-tRNA(Sec) + 2 Orthophosphate (R08224, EC 2.9.1.2). Catalysed by O-phospho-L-seryl-tRNASec:L-selenocysteinyl-tRNA synthase: 121382783.
  Linoleate <=> Phosphatidylcholine. Phosphatidylcholine + H2O <=> 1-Acyl-sn-glycero-3-phosphocholine + Linoleate (R07064, EC 3.1.1.4). Catalysed by secretory phospholipase A2: 121368558, 121379163, 121387949, 121391996; phospholipase B1, membrane-associated: 121369880; cytosolic phospholipase A2: 121373716, 121383122; calcium-independent phospholipase A2: 121378657, 121379264; HRAS-like suppressor 3: 121382745, 121383957.
  Glutaminyl-tRNA <=> L-Glutamine. ATP + L-Glutamine + tRNA(Gln) <=> AMP + Diphosphate + Glutaminyl-tRNA (R03652, EC 6.1.1.18). Catalysed by glutaminyl-tRNA synthetase: 121368038.
  5,6-Dihydroxyindole <=> Indole-5,6-quinone. 2 5,6-Dihydroxyindole + Oxygen <=> 2 Indole-5,6-quinone + 2 H2O (R04884, EC 1.14.18.1). Catalysed by tyrosinase: 121390964.
  2-Dehydro-3-deoxy-L-fuconate <=> L-Fuconate. L-Fuconate <=> 2-Dehydro-3-deoxy-L-fuconate + H2O (R03688, EC 4.2.1.68). Catalysed by L-fuconate dehydratase: 121375109.
  Aminoacetone <=> Methylglyoxal. Aminoacetone + H2O + Oxygen <=> Methylglyoxal + Ammonia + Hydrogen peroxide (R02529, EC 1.4.3.4). Catalysed by monoamine oxidase: 121369059, 121371105, 121373375, 121379335, 121379713, 121379892, 121384561.
  Linoleoyl-CoA <=> gamma-Linolenoyl-CoA. Linoleoyl-CoA + 2 Ferrocytochrome b5 + Oxygen + 2 H+ <=> gamma-Linolenoyl-CoA + 2 Ferricytochrome b5 + 2 H2O (R03814, EC 1.14.19.3). Catalysed by acyl-CoA 6-desaturase (Delta-6 desaturase): 121387335, 121387621, 121387746.
  Tryparedoxin <=> Tryparedoxin disulfide. 2'-Deoxyribonucleoside diphosphate + Tryparedoxin disulfide + H2O <=> Ribonucleoside diphosphate + Tryparedoxin (R08363, EC 1.17.4.1). Catalysed by ribonucleoside-diphosphate reductase subunit M2: 121375403.
  Protein lysine <=> Protein N6-methyl-L-lysine. Protein lysine + S-Adenosyl-L-methionine <=> Protein N6-methyl-L-lysine + S-Adenosyl-L-homocysteine (R03875, EC 2.1.1.354, 2.1.1.355, 2.1.1.356, 2.1.1.357, 2.1.1.359, 2.1.1.360, 2.1.1.361, 2.1.1.367, 2.1.1.60). Catalysed by [histone H3]-lysine9 N-methyltransferase (ecotropic virus integration site 1 protein): 121390328; [histone H3]-lysine4 N-trimethyltransferase ASH1L: 121386428; [histone H3]-lysine4 N-trimethyltransferase MLL1: 121386787; [histone H3]-lysine4 N-trimethyltransferase MLL3: 121385360; [histone H3]-lysine4 N-trimethyltransferase MLL5: 121367933; [histone H3]-lysine9 N-trimethyltransferase SUV39H: 121391276; [histone H3]-lysine9 N-trimethyltransferase EHMT: 121384491; [histone H3]-lysine4 N-trimethyltransferase SETD1: 121367826; [histone H3]-lysine36 N-trimethyltransferase: 121387655; [histone H3]-lysine36 N-dimethyltransferase NSD2: 121382992; [histone H3]-lysine4/36 N-trimethyltransferase SMYD: 121383310; [histone H3]-lysine79 N-trimethyltransferase: 121373924; [histone H4]-lysine20 N-methyltransferase SETD8: 121368110; [histone H3]-lysine27 N-trimethyltransferase EZH2: 121385465; [histone H3]-lysine36 N-dimethyltransferase SETMAR: 121369431; calmodulin-lysine N-methyltransferase: 121372189; [histone H3]-lysine4 N-trimethyltransferase PRDM7/9: 121385797.
  Protein N6-methyl-L-lysine <=> Protein N6,N6-dimethyl-L-lysine. S-Adenosyl-L-methionine + Protein N6-methyl-L-lysine <=> S-Adenosyl-L-homocysteine + Protein N6,N6-dimethyl-L-lysine (R04866, EC 2.1.1.354, 2.1.1.355, 2.1.1.356, 2.1.1.357, 2.1.1.359, 2.1.1.360, 2.1.1.362, 2.1.1.60). Catalysed by [histone H3]-lysine4 N-trimethyltransferase ASH1L: 121386428; [histone H3]-lysine4 N-trimethyltransferase MLL1: 121386787; [histone H3]-lysine4 N-trimethyltransferase MLL3: 121385360; [histone H3]-lysine4 N-trimethyltransferase MLL5: 121367933; [histone H3]-lysine9 N-trimethyltransferase SUV39H: 121391276; [histone H3]-lysine9 N-trimethyltransferase EHMT: 121384491; [histone H3]-lysine4 N-trimethyltransferase SETD1: 121367826; [histone H3]-lysine36 N-trimethyltransferase: 121387655; [histone H3]-lysine36 N-dimethyltransferase NSD2: 121382992; [histone H3]-lysine4/36 N-trimethyltransferase SMYD: 121383310; [histone H3]-lysine79 N-trimethyltransferase: 121373924; [histone H4]-N-methyl-L-lysine20 N-methyltransferase: 121380962; [histone H3]-lysine27 N-trimethyltransferase EZH2: 121385465; [histone H3]-lysine36 N-dimethyltransferase SETMAR: 121369431; calmodulin-lysine N-methyltransferase: 121372189; [histone H3]-lysine4 N-trimethyltransferase PRDM7/9: 121385797.
  Protein N6,N6-dimethyl-L-lysine <=> Protein N6,N6,N6-trimethyl-L-lysine. S-Adenosyl-L-methionine + Protein N6,N6-dimethyl-L-lysine <=> S-Adenosyl-L-homocysteine + Protein N6,N6,N6-trimethyl-L-lysine (R04867, EC 2.1.1.354, 2.1.1.355, 2.1.1.356, 2.1.1.359, 2.1.1.360, 2.1.1.366, 2.1.1.60). Catalysed by [histone H3]-lysine4 N-trimethyltransferase ASH1L: 121386428; [histone H3]-lysine4 N-trimethyltransferase MLL1: 121386787; [histone H3]-lysine4 N-trimethyltransferase MLL3: 121385360; [histone H3]-lysine4 N-trimethyltransferase MLL5: 121367933; [histone H3]-lysine9 N-trimethyltransferase SUV39H: 121391276; [histone H3]-lysine9 N-trimethyltransferase EHMT: 121384491; [histone H3]-N6,N6-dimethyl-lysine9 N-methyltransferase: 121381868; [histone H3]-lysine4 N-trimethyltransferase SETD1: 121367826; [histone H3]-lysine36 N-trimethyltransferase: 121387655; [histone H3]-lysine36 N-dimethyltransferase NSD2: 121382992; [histone H3]-lysine4/36 N-trimethyltransferase SMYD: 121383310; [histone H3]-lysine79 N-trimethyltransferase: 121373924; [histone H3]-lysine27 N-trimethyltransferase EZH2: 121385465; calmodulin-lysine N-methyltransferase: 121372189; [histone H3]-lysine4 N-trimethyltransferase PRDM7/9: 121385797.
  Glutaminyl-tRNA <=> L-Glutamyl-tRNA(Gln). Glutaminyl-tRNA + L-Glutamate + Orthophosphate + ADP <=> L-Glutamyl-tRNA(Gln) + L-Glutamine + ATP + H2O (R03905, EC 6.3.5.7). Catalysed by aspartyl-tRNA(Asn)/glutamyl-tRNA(Gln) amidotransferase subunit A: 121372617; aspartyl-tRNA(Asn)/glutamyl-tRNA(Gln) amidotransferase subunit B: 121376154; aspartyl-tRNA(Asn)/glutamyl-tRNA(Gln) amidotransferase subunit C: 121368216.
  3-Hydroxyisovaleryl-CoA <=> 3-Methylcrotonyl-CoA. 3-Hydroxyisovaleryl-CoA <=> 3-Methylcrotonyl-CoA + H2O (R04137, EC 4.2.1.17). Catalysed by enoyl-CoA hydratase: 121378856; enoyl-CoA hydratase / 3-hydroxyacyl-CoA dehydrogenase / 3,2-trans-enoyl-CoA isomerase: 121381196; enoyl-CoA hydratase / long-chain 3-hydroxyacyl-CoA dehydrogenase: 121374973.
  2-Acyl-1-alkyl-sn-glycero-3-phosphate <=> 1-Alkyl-2-acylglycerol. 2-Acyl-1-alkyl-sn-glycero-3-phosphate + H2O <=> 1-Alkyl-2-acylglycerol + Orthophosphate (R04162, EC 3.1.3.4). Catalysed by phospholipid phosphatase: 121367243, 121375319, 121375360, 121381267.
  Globoside <=> alpha-D-Galactosyl-(1->4)-beta-D-galactosyl-(1->4)-beta-D-glucosyl-(1<->1)-ceramide. alpha-D-Galactosyl-(1->4)-beta-D-galactosyl-(1->4)-beta-D-glucosyl-(1<->1)-ceramide + N-Acetyl-D-galactosamine <=> Globoside + H2O (R04184, EC 3.2.1.52). Catalysed by hexosaminidase: 121367988, 121368628, 121373137, 121373138, 121382605, 121383489, 121383666, 121385514, 121388147, 121388284.
  (2S,3S)-3-Hydroxy-2-methylbutanoyl-CoA <=> 2-Methylacetoacetyl-CoA. (2S,3S)-3-Hydroxy-2-methylbutanoyl-CoA + NAD+ <=> 2-Methylacetoacetyl-CoA + NADH + H+ (R04203, EC 1.1.1.178, 1.1.1.35). Catalysed by 3-hydroxyacyl-CoA dehydrogenase: 121378589; enoyl-CoA hydratase / 3-hydroxyacyl-CoA dehydrogenase / 3,2-trans-enoyl-CoA isomerase: 121381196; 3-hydroxyacyl-CoA dehydrogenase / 3-hydroxy-2-methylbutyryl-CoA dehydrogenase: 121367959.
  (2S,3S)-3-Hydroxy-2-methylbutanoyl-CoA <=> 2-Methylbut-2-enoyl-CoA. (2S,3S)-3-Hydroxy-2-methylbutanoyl-CoA <=> 2-Methylbut-2-enoyl-CoA + H2O (R04204, EC 4.2.1.17). Catalysed by enoyl-CoA hydratase: 121378856; enoyl-CoA hydratase / 3-hydroxyacyl-CoA dehydrogenase / 3,2-trans-enoyl-CoA isomerase: 121381196; enoyl-CoA hydratase / long-chain 3-hydroxyacyl-CoA dehydrogenase: 121374973.
  2-Methylbut-2-enoyl-CoA <=> (S)-2-Methylbutanoyl-CoA. (S)-2-Methylbutanoyl-CoA + Acceptor <=> 2-Methylbut-2-enoyl-CoA + Reduced acceptor (R03172, EC 1.3.8.1, 1.3.8.5). Catalysed by butyryl-CoA dehydrogenase: 121368015; short-chain 2-methylacyl-CoA dehydrogenase: 121384123.
  2-Aminoethylphosphonate <=> CMP-2-aminoethylphosphonate. CTP + 2-Aminoethylphosphonate <=> Diphosphate + CMP-2-aminoethylphosphonate (R04247, EC 2.7.7.14). Catalysed by ethanolamine-phosphate cytidylyltransferase: 121378297.

Name of this pathway: Metabolic pathways - Gigantopelta aegis (peltospirid snail)
KEGG pathway gae01100
